# De Novo Triacylglycerol Biosynthesis TG(22:0/13:0/18:0) (SMP0026508, PW027383)

Organism: Homo sapiens
Category: Metabolic

## Summary
A triglyceride (TG, triacylglycerol, TAG, or triacylglyceride) is an ester derived from glycerol and three fatty acids. Triglycerides are the main constituents of body fat in humans and other animals, as well as vegetable fat. They are also present in the blood to enable the bidirectional transference of adipose fat and blood glucose from the liver, and are a major component of human skin oils. (Wikipedia) De novo biosynthesis of triglycerides is also known as the phosphatidic acid pathway, and it is mainly associated with the liver and adipose tissue. All membrane-localized enzymes are coloured dark green in the image. First, dihydroxyacetone phosphate (or glycerone phosphate) from glycolysis is used by the cytosolic enzyme glycerol-3-phosphate dehydrogenase [NAD(+)] to synthesize sn-glycerol 3-phosphate. Second, the mitochondrial outer membrane enzyme glycerol-3-phosphate acyltransferase esterifies an acyl-group to the sn-1 position of sn-glycerol 3-phosphate to form 1-acyl-sn-glycerol 3-phosphate (lysophosphatidic acid or LPA). The next three steps are localized to the endoplasmic reticulum membrane. The enzyme 1-acyl-sn-glycerol-3-phosphate acyltransferase converts LPA into phosphatidic acid (1,2-diacyl-sn-glycerol 3-phosphate) by esterifying an acyl-group to the sn-2 position of the glycerol backbone. Next, magnesium-dependent phosphatidate phosphatase catalyzes the conversion of phosphatidic acid into diacylglycerol. Last, the enzyme diacylglycerol O-acyltransferase synthesizes triacylglycerol from diacylglycerol and a fatty acyl-CoA.

## Reactions and transport
1. NADH + Dihydroxyacetone phosphate + Hydrogen Ion => NAD + Glycerol 3-phosphate; enzyme: Glycerol-3-phosphate dehydrogenase [NAD(+)], cytoplasmic (GPD1)
2. Docosanoyl-CoA + Glycerol 3-phosphate => Coenzyme A + LPA(22:0/0:0); enzyme: Glycerol-3-phosphate acyltransferase 1, mitochondrial (GPAM)
3. Tridecanoyl-CoA + LPA(22:0/0:0) => Coenzyme A + PA(22:0/13:0); enzyme: 1-acyl-sn-glycerol-3-phosphate acyltransferase alpha (AGPAT1)
4. PA(22:0/13:0) + Water => Phosphate + DG(22:0/13:0/0:0); enzyme: Phosphatidate phosphatase LPIN1 (LPIN1)
5. Stearoyl-CoA + DG(22:0/13:0/0:0) => Coenzyme A + TG(22:0/13:0/18:0); enzyme: Diacylglycerol O-acyltransferase 1 (DGAT1)

## Linked pathways
Glycolysis via Dihydroxyacetone phosphate

## Proteins
Glycerol-3-phosphate acyltransferase 1, mitochondrial (GPAM, Q9HCL2); Glycerol-3-phosphate dehydrogenase [NAD(+)], cytoplasmic (GPD1, P21695); 1-acyl-sn-glycerol-3-phosphate acyltransferase alpha (AGPAT1, Q99943); Diacylglycerol O-acyltransferase 1 (DGAT1, O75907); Phosphatidate phosphatase LPIN1 (LPIN1, Q14693)

## Metabolites
Coenzyme A; DG(22:0/13:0/0:0); Dihydroxyacetone phosphate; Docosanoyl-CoA; Glycerol 3-phosphate; Hydrogen Ion; LPA(22:0/0:0); NAD; NADH; PA(22:0/13:0); Phosphate; Stearoyl-CoA; TG(22:0/13:0/18:0); Tridecanoyl-CoA; Water

## References
PMID 18238778, PMID 21873652, PMID 16214399, PMID 8944226, PMID 24549054, PMID 7772607, PMID 14702039, PMID 17974005